Path2Models BMID000000142426: Sulfur metabolism
Organism: Staphylococcus aureus (strain JKD6008)
5 reactions and 5 genes.
The model assigns no subsystems; reactions are grouped by the KEGG pathway of their KEGG reaction, so a group may be only a fragment of its pathway. Arrows are two-way because the pipeline did not curate directions.

- acetate + L-cysteine zwitterion ⇌ O-acetyl-L-serine zwitterion + hydrogen sulfide in the intracellular. O3-acetyl-L-serine:hydrogen-sulfide 2-amino-2-carboxyethyltransferase (EC 2.5.1.47, 2.5.1.49, 2.5.1.65, 4.2.99.8), encoded by SAA6008_00094 or SAA6008_00463 or SAA6008_00518. KEGG R00897.
- CoA + O-acetyl-L-serine zwitterion ⇌ acetyl-CoA(4-) + L-serine in the intracellular. acetyl-CoA:L-serine O-acetyltransferase (EC 2.3.1.30), encoded by SAA6008_00535. KEGG R00586.
- 3 H2O + 3 NADP(+) + hydrogen sulfide ⇌ 3 H(+) + 3 NADPH + HSO(3)(-) in the intracellular. hydrogen-sulfide:NADP+ oxidoreductase (EC 1.8.1.2, 1.8.2.2), encoded by SAA6008_02678. KEGG R00858.
- 8 H(+) + 3 reduced ferredoxin + HSO(3)(-) ⇌ 3 oxidized ferredoxin + 3 H2O + hydrogen sulfide in the intracellular. Hydrogen-sulfide:ferredoxin oxidoreductase (EC 1.8.7.1), encoded by SAA6008_02678. KEGG R00859.
- 3 H2O + hydrogen sulfide + an oxidized electron acceptor ⇌ 6 H(+) + AH2 + HSO(3)(-) in the intracellular. hydrogen-sulfide:acceptor oxidoreductase (EC 1.8.99.1), encoded by SAA6008_02678. KEGG R00861.

Genes: SAA6008_00094, SAA6008_00463, SAA6008_00518, SAA6008_00535, SAA6008_02678